pyruvate fermentation to ethanol III in an organism or community that the file does not name
Subsystem of Cecum.out.p_ctg.gfa.seq.fa.len.circular.fa.085 (ParkinsonLab/ChickenGIT_modeling), a genome-scale metabolic model of an organism or community that the file does not name. It holds 18 reactions and 1 gene.

reaction | equation | compartment | EC | gene rule | PMID
Ethanol:NAD+ oxidoreductase | NAD + Ethanol ⇌ H+ + NADH + Acetaldehyde | cytosol | 1.1.1.1 | Cecum_out_p_ctg_gfa_seq_fa_len_circular__919852_918704 | -
Glycerol:NAD+ oxidoreductase | NAD + Glycerol ⇌ H+ + NADH + D-Glyceraldehyde | cytosol | 1.1.1.1 | Cecum_out_p_ctg_gfa_seq_fa_len_circular__919852_918704 | -
Retinol:NAD+ oxidoreductase | NAD + Retinol ⇌ H+ + NADH + Retinal | cytosol | 1.1.1.1 | Cecum_out_p_ctg_gfa_seq_fa_len_circular__919852_918704 | -
Propane-1,3-diol:NAD+ 1-oxidoreductase | H+ + NADH + Propanal ⇌ NAD + Optal | cytosol | 1.1.1.202 | Cecum_out_p_ctg_gfa_seq_fa_len_circular__919852_918704 | -
Phenylethylalcohol:NAD+ oxidoreductase | NAD + 2-phenylethanol ⇌ H+ + NADH + alpha-Tolualdehyde | cytosol | 1.1.1.1 | Cecum_out_p_ctg_gfa_seq_fa_len_circular__919852_918704 | -
4-Hydroxyphenylethanol:NAD+ oxidoreductase | NAD + Tyrosol ⇌ H+ + NADH + 4-Hydroxyphenylacetaldehyde | cytosol | 1.1.1.1 | Cecum_out_p_ctg_gfa_seq_fa_len_circular__919852_918704 | -
rxn03282 | NAD + 5beta-Cholestane-3alpha,7alpha,26-triol ⇌ H+ + NADH + 3alpha,7alpha-Dihydroxy-5beta-cholestan-26-al | cytosol | 1.1.1.1 | Cecum_out_p_ctg_gfa_seq_fa_len_circular__919852_918704 | -
3,4-Dihydroxyphenylethyleneglycol:NAD+ oxidoreductase | NAD + 3,4-Dihydroxyphenylethyleneglycol ⇌ H+ + NADH + 3,4-Dihydroxymandelaldehyde | cytosol | 1.1.1.1 | Cecum_out_p_ctg_gfa_seq_fa_len_circular__919852_918704 | -
3-Methylbutanol:NAD(P) oxidoreductase | NAD + Isoamyl alcohol ⇌ H+ + NADH + 3-Methylbutanal | cytosol | 1.1.1.1 | Cecum_out_p_ctg_gfa_seq_fa_len_circular__919852_918704 | -
1-hydroxymethylnaphthalene:NAD+ oxidoreductase | NAD + 1-Naphthalenemethanol ⇌ H+ + NADH + 1-Naphthaldehyde | cytosol | 1.1.1.1 | Cecum_out_p_ctg_gfa_seq_fa_len_circular__919852_918704 | -
(2-naphthyl)methanol:NAD+ oxidoreductase | NAD + (2-Naphthyl)methanol ⇌ H+ + NADH + 2-Naphthaldehyde | cytosol | 1.1.1.1 | Cecum_out_p_ctg_gfa_seq_fa_len_circular__919852_918704 | -
Trichloroethanol:NAD+ oxidoreductase | H+ + NADH + Chloral hydrate → H2O + NAD + Trichloroethanol | cytosol | 1.1.1.1 | Cecum_out_p_ctg_gfa_seq_fa_len_circular__919852_918704 | -
pyruvate ferredoxin oxidoreductase | H+ + CO2 + Acetyl-CoA + 2 Reducedferredoxin ⇌ Pyruvate + CoA + 2 Oxidizedferredoxin | cytosol | 1.2.7.1 | - | -
alcophosphamide:NAD+ oxidoreductase | H+ + NADH + Aldophosphamide ⇌ NAD + Alcophosphamide | cytosol | 1.1.1.1 | Cecum_out_p_ctg_gfa_seq_fa_len_circular__919852_918704 | -
2-phenyl-1,3-propanediol monocarbamate:NAD+ oxidoreductase | NAD + 2-Phenyl-1,3-propanediol monocarbamate ⇌ H+ + NADH + 3-Carbamoyl-2-phenylpropionaldehyde | cytosol | 1.1.1.1 | Cecum_out_p_ctg_gfa_seq_fa_len_circular__919852_918704 | -
4-hydroxy-5-phenyltetrahydro-1,3-oxazin-2-one:NAD+ oxidoreductase | NAD + 4-Hydroxy-5-phenyltetrahydro-1,3-oxazin-2-one ⇌ H+ + NADH + 5-Phenyl-1,3-oxazinane-2,4-dione | cytosol | 1.1.1.1 | Cecum_out_p_ctg_gfa_seq_fa_len_circular__919852_918704 | -
trans-3-Chloro-2-propene-1-ol:NAD+ oxidoreductase | NAD + trans-3-Chloro-2-propene-1-ol ⇌ H+ + NADH + 3-Chloroallyl aldehyde | cytosol | 1.1.1.1 | Cecum_out_p_ctg_gfa_seq_fa_len_circular__919852_918704 | -
cis-3-Chloro-2-propene-1-ol:NAD+ oxidoreductase | NAD + cis-3-Chloro-2-propene-1-ol ⇌ H+ + NADH + cis-3-Chloroallyl aldehyde | cytosol | 1.1.1.1 | Cecum_out_p_ctg_gfa_seq_fa_len_circular__919852_918704 | -